Methane metabolism in Yarrowia lipolytica
Subsystem of Genome-scale model of Yarrowia lipolytica W29 (yhong075-sketch/iyali26_gem), a genome-scale metabolic model of Yarrowia lipolytica. It holds 3 reactions and 14 genes.

- NAD + formaldehyde + glutathione ⇌ NADH + S-formylglutathione in the cytoplasm. formaldehyde dehydrogenase (EC 1.1.1.284), encoded by YALI1_F13170g.
- H2O + S-formylglutathione ⇌ formate + glutathione in the cytoplasm. S-formylglutathione hydralase (EC 3.1.2.12), encoded by YALI1_C28479g.
- formate + NAD → carbon dioxide + NADH in the cytoplasm. formate dehydrogenase (EC 1.2.1.2, 1.17.1.9), encoded by YALI1_B28349g or YALI1_A12540g or YALI1_B26033g or YALI1_B29419g or YALI1_C10762g or YALI1_C20054g or YALI1_E17326g or YALI1_E19036g or YALI1_F18740g or YALI1_F21467g or YALI1_F36584g or YALI1_F36930g.